One subsystem of Path2Models BMID000000140784, a genome-scale metabolic model of Bacillus clausii (strain KSM-K16): 15 reactions and 13 genes.
The model assigns no subsystems; reactions are grouped by the KEGG pathway of their KEGG reaction, so a group may be only a fragment of its pathway. Arrows are two-way because the pipeline did not curate directions.

1. ATP:pyridoxal 5'-phosphotransferase, EC 2.7.1.35
   H(+) + pyridoxamine 5'-phosphate(1-) + ADP <=> ATP + pyridoxaminium(1+)  (intracellular)
   Genes: ABC3932
   KEGG R02493

2. pyridoxamine-5'-phosphate phosphohydrolase, EC 3.1.3.74
   H2O + pyridoxamine 5'-phosphate(1-) <=> pyridoxaminium(1+) + phosphate  (intracellular)
   Genes: ABC3932
   KEGG R02494

3. ATP:pyridoxine 5'-phosphotransferase, EC 2.7.1.-, 2.7.1.35
   H(+) + pyridoxine 5'-phosphate(2-) + ADP <=> ATP + pyridoxine  (intracellular)
   Genes: ABC3932
   KEGG R01909

4. pyridoxine-5'-phosphate phosphohydrolase, EC 3.1.3.74
   H2O + pyridoxine 5'-phosphate(2-) <=> pyridoxine + phosphate  (intracellular)
   Genes: ABC3932
   KEGG R01911

5. R07406, EC 1.1.1.262
   2 H(+) + (2S)-2-amino-3-oxo-4-(phosphonatooxy)butanoate <=> 3-ammonio-2-oxopropyl phosphate(1-) + CO(2)  (intracellular)
   KEGG R07406

6. pyridoxine 5'-phosphate synthase, EC 2.6.99.2
   H(+) + 2 H2O + pyridoxine 5'-phosphate(2-) + phosphate <=> 3-ammonio-2-oxopropyl phosphate(1-) + 1-deoxy-D-xylulose 5-phosphate(2-)  (intracellular)
   KEGG R05838

7. Pyridoxine 5-phosphate:oxygen oxidoreductase, EC 1.4.3.5
   dioxygen + pyridoxine 5'-phosphate(2-) <=> pyridoxal 5'-phosphate + hydrogen peroxide  (intracellular)
   KEGG R00278

8. Pyridoxal 5-phosphate synthase, EC 4.3.3.6
   H(+) + pyridoxal 5'-phosphate + 3 H2O + L-glutamate + phosphate <=> D-ribulose 5-phosphate(2-) + L-glutamine zwitterion + D-glyceraldehyde 3-phosphate  (intracellular)
   Genes: ABC0452 or ABC0451
   KEGG R07456

9. ATP:pyridoxal 5'-phosphotransferase, EC 2.7.1.35
   H(+) + pyridoxal 5'-phosphate + ADP <=> ATP + pyridoxal  (intracellular)
   Genes: ABC3932
   KEGG R00174

10. pyridoxal-5'-phosphate phosphohydrolase, EC 3.1.3.74
   pyridoxal + phosphate <=> pyridoxal 5'-phosphate + H2O  (intracellular)
   Genes: ABC3932
   KEGG R00173

11. O-Phospho-4-hydroxy-L-threonine phospho-lyase (adding water), EC 4.2.3.1
   H2O + 4-(phosphonooxy)-L-threonine <=> 4-hydroxy-L-threonine + phosphate  (intracellular)
   Genes: ABC2941 or ABC3183
   KEGG R05086

12. NAD-dependent threonine 4-phosphate dehydrogenase, EC 1.1.1.262
   2 H(+) + NADH(2-) + (2S)-2-amino-3-oxo-4-(phosphonatooxy)butanoate <=> 4-(phosphonooxy)-L-threonine + NAD(+)  (intracellular)
   Genes: ABC0306 or ABC0660 or MetaCyc_GHMP_339_MONOMER or MetaCyc_GHMP_690_MONOMER
   KEGG R05681

13. 4-phospho-D-erythronate:NAD+ 2-oxidoreductase, EC 1.1.1.290
   H(+) + NADH(2-) + (R)-3-hydroxy-2-oxo-4-(phosphonatoooxy)butanoate <=> 4-O-phosphonato-D-erythronate(3-) + NAD(+)  (intracellular)
   Genes: MetaCyc_GHMP_1911_MONOMER
   KEGG R04210

14. D-erythrose 4-phosphate:NAD+ oxidoreductase, EC 1.2.1.72
   H2O + D-erythrose 4-phosphate(2-) + NAD(+) <=> 2 H(+) + NADH(2-) + 4-O-phosphonato-D-erythronate(3-)  (intracellular)
   Genes: MetaCyc_GHMP_2786_MONOMER
   KEGG R01825

15. O-Phospho-4-hydroxy-L-threonine:2-oxoglutarate aminotransferase, EC 2.6.1.52
   2-oxoglutarate + 4-(phosphonooxy)-L-threonine <=> (R)-3-hydroxy-2-oxo-4-(phosphonatoooxy)butanoate + L-glutamate  (intracellular)
   Genes: ABC1531 or MetaCyc_GHMP_1594_MONOMER
   KEGG R05085

Genes: ABC0452, ABC0451, ABC3932, ABC2941, ABC3183, ABC0306, ABC0660, MetaCyc_GHMP_339_MONOMER, MetaCyc_GHMP_690_MONOMER, ABC1531, MetaCyc_GHMP_1594_MONOMER, MetaCyc_GHMP_1911_MONOMER, MetaCyc_GHMP_2786_MONOMER

Subsystem: Vitamin B6 metabolism